One subsystem of EciJR904TKs_sbml2_fluxbounds-fixed-v1 (JBEI/limitfluxtocore), a genome-scale metabolic model of Escherichia coli str. K-12 substr. MG1655: 86 reactions and 37 genes.
The model file names no subsystems; reactions are grouped by the subsystem or pathway that their identifiers have in BiGG, VMH, KEGG or MetaCyc, so a group may be only a fragment of its pathway.

1. adenylate kinase, EC 2.7.4.3
   ATP + AMP <=> 2 ADP  (cytosol)
   Genes: adk [b0474]

2. adentylate kinase GTP, EC 2.7.4.10, 2.7.4.4
   AMP + GTP <=> GDP + ADP  (cytosol)
   Genes: adk [b0474]

3. adentylate kinase ITP
   ITP + AMP <=> ADP + IDP  (cytosol)
   Genes: adk [b0474]

4. adenylate cyclase, EC 4.6.1.1
   ATP => Diphosphate + cAMP  (cytosol)
   Genes: cyaA [b3806]

5. AMP nucleosidase, EC 3.2.2.4
   H2O + AMP => Adenine + alpha D Ribose 5 phosphate  (cytosol)
   Genes: amn [b1982] Closed in the default model.

6. adenine deaminase, EC 3.5.4.2
   Adenine + H2O + H => Ammonium + Hypoxanthine  (cytosol)
   Genes: adeD [b3665]

7. hypoxanthine phosphoribosyltransferase Hypoxanthine, EC 2.4.2.8
   5 Phospho alpha D ribose 1 diphosphate + Hypoxanthine => Diphosphate + IMP  (cytosol)
   Genes: gpt [b0238] or hpt [b0125]

8. 5 nucleotidase IMP, EC 3.1.3.5, 3.1.3.99
   H2O + IMP => Phosphate + Inosine  (cytosol)
   Genes: ushA [b0480]

9. insosine kinase, EC 2.7.1.73
   ATP + Inosine => IMP + ADP + H  (cytosol)
   Genes: gsk [b0477]

10. purine nucleoside phosphorylase Inosine, EC 2.4.2.1, 2.4.2.15
   Phosphate + Inosine <=> Hypoxanthine + alpha D Ribose 1 phosphate  (cytosol)
   Genes: xapA [b2407] or deoD [b4384]

11. purine nucleoside phosphorylase Deoxyinosine, EC 2.4.2.1, 2.4.2.4
   Deoxyinosine + Phosphate <=> Hypoxanthine + 2 Deoxy D ribose 1 phosphate  (cytosol)
   Genes: xapA [b2407] or deoD [b4384]

12. deoxyuridine phosphorylase, EC 2.4.2.1, 2.4.2.2, 2.4.2.3
   Phosphate + Deoxyuridine <=> Uracil + 2 Deoxy D ribose 1 phosphate  (cytosol)
   Genes: deoA [b4382] or deoD [b4384]

13. purine nucleoside phosphorylase Deoxyadenosine, EC 2.4.2.1
   Phosphate + Deoxyadenosine <=> Adenine + 2 Deoxy D ribose 1 phosphate  (cytosol)
   Genes: xapA [b2407] or deoD [b4384]

14. purine nucleoside phosphorylase Deoxyguanosine, EC 2.4.2.1, 2.4.2.4
   Phosphate + Deoxyguanosine <=> Guanine + 2 Deoxy D ribose 1 phosphate  (cytosol)
   Genes: xapA [b2407] or deoD [b4384]

15. thymidine phosphorylase, EC 2.4.2.2, 2.4.2.4
   Thymidine + Phosphate <=> 2 Deoxy D ribose 1 phosphate + Thymine  (cytosol)
   Genes: deoA [b4382]

16. guanine deaminase, EC 3.5.4.3
   H2O + Guanine + H => Ammonium + Xanthine  (cytosol)
   Genes: guaD [b2883]

17. purine nucleoside phosphorylase Xanthosine, EC 2.4.2.-, 2.4.2.1
   Xanthosine + Phosphate <=> alpha D Ribose 1 phosphate + Xanthine  (cytosol)
   Genes: xapA [b2407] or deoD [b4384]

18. purine nucleoside phosphorylase Adenosine, EC 2.4.2.1
   Phosphate + Adenosine <=> Adenine + alpha D Ribose 1 phosphate  (cytosol)
   Genes: xapA [b2407] or deoD [b4384]

19. adenine phosphoribosyltransferase, EC 2.4.2.7, 2.4.2.8
   Adenine + 5 Phospho alpha D ribose 1 diphosphate => Diphosphate + AMP  (cytosol)
   Genes: apt [b0469]

20. purine nucleoside phosphorylase Guanosine, EC 2.4.2.1, 2.4.2.15
   Phosphate + Guanosine <=> Guanine + alpha D Ribose 1 phosphate  (cytosol)
   Genes: xapA [b2407] or deoD [b4384]

21. guanine phosphoribosyltransferase, EC 2.4.2.22, 2.4.2.7, 2.4.2.8
   Guanine + 5 Phospho alpha D ribose 1 diphosphate => GMP + Diphosphate  (cytosol)
   Genes: gpt [b0238] or hpt [b0125]

22. guanylate kinase GMPATP, EC 2.7.4.8
   GMP + ATP <=> ADP + GDP  (cytosol)
   Genes: gmk [b3648]

23. 5 nucleotidase GMP, EC 3.1.3.5
   GMP + H2O => Phosphate + Guanosine  (cytosol)
   Genes: ushA [b0480]

24. guanosine kinase, EC 2.7.1.73
   ATP + Guanosine => GMP + ADP + H  (cytosol)
   Genes: gsk [b0477]

25. pyrimidine nucleoside phosphorylase uracil, EC 2.4.2.2, 2.4.2.3
   Uridine + Phosphate <=> Uracil + alpha D Ribose 1 phosphate  (cytosol)
   Genes: udp [b3831]

26. uracil phosphoribosyltransferase, EC 2.4.2.9
   5 Phospho alpha D ribose 1 diphosphate + Uracil => UMP + Diphosphate  (cytosol)
   Genes: upp [b2498]

27. 5 nucleotidase UMP, EC 3.1.3.5
   H2O + UMP => Phosphate + Uridine  (cytosol)
   Genes: ushA [b0480]

28. uridine kinase GTPUridine, EC 2.7.1.48
   Uridine + GTP => GDP + UMP + H  (cytosol)
   Genes: udk [b2066]

29. UMP kinase, EC 2.7.4.14, 2.7.4.22, 2.7.4.4
   ATP + UMP <=> ADP + UDP  (cytosol)
   Genes: cmk [b0910] or pyrH [b0171]

30. xanthine phosphoribosyltransferase, EC 2.4.2.22, 2.4.2.8
   5 Phospho alpha D ribose 1 diphosphate + Xanthine => Diphosphate + Xanthosine 5 phosphate  (cytosol)
   Genes: gpt [b0238] Closed in the default model.

31. 5 nucleotidase XMP, EC 3.1.3.5
   H2O + Xanthosine 5 phosphate => Xanthosine + Phosphate  (cytosol)
   Genes: ushA [b0480]

32. Ap4A hydrolase, EC 3.6.1.41
   H2O + P1 P4 Bis 5 adenosyl tetraphosphate => 2 ADP + 2 H  (cytosol)
   Genes: apaH [b0049]

33. Ap5A hydrolase, EC 3.6.1.61
   P1 P5 Bis 5 adenosyl pentaphosphate + H2O => ATP + ADP + 2 H  (cytosol)
   Genes: apaH [b0049]

34. CMP nucleosidase, EC 3.2.2.10
   CMP + H2O => Cytosine + alpha D Ribose 5 phosphate  (cytosol) Closed in the default model.

35. Cytosine deaminase, EC 3.5.4.1
   Cytosine + H2O + H => Ammonium + Uracil  (cytosol)
   Genes: codA [b0337]

36. cytidylate kinase CMP, EC 2.7.4.14, 2.7.4.25
   CMP + ATP <=> ADP + CDP  (cytosol)
   Genes: cmk [b0910]

37. nucleoside diphosphate kinase ATPCDP, EC 2.7.4.6
   ATP + CDP <=> CTP + ADP  (cytosol)
   Genes: ndk [b2518]

38. Nucleoside triphosphate pyrophosphorylase ctp, EC 3.6.1.65, 3.6.1.8, 3.6.1.9
   H2O + CTP => CMP + Diphosphate + H  (cytosol)
   Genes: mazG [b2781]

39. ribonucleoside triphosphate reductase CTP, EC 1.17.4.2
   Reduced thioredoxin + CTP => Oxidized thioredoxin + H2O + dCTP  (cytosol)
   Genes: nrdD [b4238]

40. dCTP deaminase, EC 3.5.4.13
   H2O + H + dCTP => Ammonium + dUTP  (cytosol)
   Genes: dcd [b2065]

41. dUTP diphosphatase, EC 3.6.1.-, 3.6.1.23, 3.6.1.9
   H2O + dUTP => dUMP + Diphosphate + H  (cytosol)
   Genes: dut [b3640]

42. 5 nucleotidase dUMP, EC 3.1.3.5, 3.1.3.89
   H2O + dUMP => Phosphate + Deoxyuridine  (cytosol)
   Genes: ushA [b0480]

43. deoxyuridine kinase ATPDeoxyuridine, EC 2.7.1.145, 2.7.1.21
   Deoxyuridine + ATP => dUMP + ADP + H  (cytosol)
   Genes: tdk [b1238]

44. thymidylate synthase, EC 2.1.1.45
   5 10 Methylenetetrahydrofolate + dUMP => dTMP + 7 8 Dihydrofolate  (cytosol)
   Genes: thyA [b2827]

45. dTMP kinase, EC 2.7.4.12, 2.7.4.13, 2.7.4.9
   dTMP + ATP <=> ADP + dTDP  (cytosol)
   Genes: tmk [b1098]

46. nucleoside diphosphate kinase ATPdTDP, EC 2.7.4.6
   ATP + dTDP <=> ADP + dTTP  (cytosol)
   Genes: ndk [b2518]

47. Nucleoside triphosphate pyrophosphorylase dttp, EC 3.6.1.19, 3.6.1.9
   dTTP + H2O => dTMP + Diphosphate + H  (cytosol)
   Genes: mazG [b2781]

48. 5 nucleotidase dTMP, EC 3.1.3.35, 3.1.3.5, 3.1.3.89
   dTMP + H2O => Thymidine + Phosphate  (cytosol)
   Genes: ushA [b0480]

49. thymidine kinase ATPthymidine, EC 2.7.1.145, 2.7.1.21
   Thymidine + ATP => dTMP + ADP + H  (cytosol)
   Genes: tdk [b1238]

50. uridylate kinase dUMP, EC 2.7.4.13, 2.7.4.4, 2.7.4.9
   ATP + dUMP <=> dUDP + ADP  (cytosol)
   Genes: pyrH [b0171]

51. nucleoside diphosphate kinase ATPdUDP, EC 2.7.4.6
   dUDP + ATP <=> dUTP + ADP  (cytosol)
   Genes: ndk [b2518]

52. nucleoside diphosphate kinase ATPdCDP, EC 2.7.4.6
   ATP + dCDP <=> ADP + dCTP  (cytosol)
   Genes: ndk [b2518]

53. Nucleoside triphosphate pyrophosphorylase dctp, EC 3.6.1.12, 3.6.1.65, 3.6.1.9
   H2O + dCTP => dCMP + Diphosphate + H  (cytosol)
   Genes: mazG [b2781]

54. cytidylate kinase dCMP, EC 2.7.4.13, 2.7.4.14, 2.7.4.25
   dCMP + ATP <=> ADP + dCDP  (cytosol)
   Genes: cmk [b0910]

55. 5 nucleotidase dCMP, EC 3.1.3.5, 3.1.3.89
   dCMP + H2O => Phosphate + Deoxycytidine  (cytosol)
   Genes: ushA [b0480]

56. deoxycytidine deaminase, EC 3.5.4.5
   H2O + H + Deoxycytidine => Ammonium + Deoxyuridine  (cytosol)
   Genes: cdd [b2143]

57. ribonucleoside diphosphate reductase CDP, EC 1.17.4.1
   Reduced thioredoxin + CDP => dCDP + Oxidized thioredoxin + H2O  (cytosol)
   Genes: (nrdA [b2234] and nrdB [b2235]) or (nrdE [b2675] and nrdF [b2676])

58. Gp4G hydrolase
   H2O + P1 P4 Bis 5 guanosyl tetraphosphate => 2 GDP + 2 H  (cytosol)
   Genes: apaH [b0049]

59. nucleoside diphosphate kinase ATPGDP, EC 2.7.4.6
   ATP + GDP <=> ADP + GTP  (cytosol)
   Genes: ndk [b2518]

60. nucleoside diphosphate kinase ATPUDP, EC 2.7.4.6
   ATP + UDP <=> UTP + ADP  (cytosol)
   Genes: ndk [b2518]

61. Nucleoside triphosphate pyrophosphorylase utp, EC 3.6.1.8, 3.6.1.9
   UTP + H2O => UMP + Diphosphate + H  (cytosol)
   Genes: mazG [b2781]

62. ribonucleoside triphosphate reductase UTP, EC 1.17.4.2
   UTP + Reduced thioredoxin => H2O + Oxidized thioredoxin + dUTP  (cytosol)
   Genes: nrdD [b4238]

63. 5 nucleotidase CMP, EC 3.1.3.5, 3.1.3.91
   CMP + H2O => Phosphate + Cytidine  (cytosol)
   Genes: ushA [b0480]

64. cytidine deaminase, EC 3.5.4.5
   Cytidine + H2O + H => Ammonium + Uridine  (cytosol)
   Genes: cdd [b2143]

65. cytidine kinase GTP, EC 2.7.1.213, 2.7.1.48
   Cytidine + GTP => GDP + CMP + H  (cytosol)
   Genes: udk [b2066]

66. 5 nucleotidase AMP, EC 3.1.3.5
   H2O + AMP => Phosphate + Adenosine  (cytosol)
   Genes: ushA [b0480]

67. Adenosine deaminase, EC 3.5.4.4
   H2O + H + Adenosine => Ammonium + Inosine  (cytosol)
   Genes: add [b1623]

68. adenosine kinase, EC 2.7.1.20, 2.7.1.74
   ATP + Adenosine => ADP + AMP + H  (cytosol)
   Genes: adk [b0474]

69. Nucleoside triphosphate pyrophosphorylase gtp, EC 3.6.1.-, 3.6.1.8, 3.6.1.9
   H2O + GTP => GMP + Diphosphate + H  (cytosol)
   Genes: mutT [b0099] or mazG [b2781]

70. Nucleoside triphosphate pyrophosphorylase atp, EC 3.6.1.8, 3.6.1.9
   ATP + H2O => Diphosphate + H + AMP  (cytosol)
   Genes: mazG [b2781]

71. Nucleoside triphosphate tripolyhydrolase
   H2O + GTP => Inorganic triphosphate + Guanosine  (cytosol)
   Genes: dgt [b0160]

72. ribonucleoside diphosphate reductase ADP, EC 1.17.4.1
   Reduced thioredoxin + ADP => H2O + dADP + Oxidized thioredoxin  (cytosol)
   Genes: nrdA [b2234] and nrdB [b2235]

73. deoxyadenylate kinase, EC 2.7.4.11, 2.7.4.13, 2.7.4.3
   dAMP + ATP <=> ADP + dADP  (cytosol)
   Genes: adk [b0474]

74. nucleoside diphosphate kinase ATPdADP, EC 2.7.4.6
   ATP + dADP <=> dATP + ADP  (cytosol)
   Genes: ndk [b2518]

75. Nucleoside triphosphate pyrophosphorylase datp, EC 3.6.1.19, 3.6.1.9
   dATP + H2O => dAMP + Diphosphate + H  (cytosol)
   Genes: mazG [b2781]

76. 5 nucleotidase dAMP, EC 3.1.3.5, 3.1.3.89
   dAMP + H2O => Phosphate + Deoxyadenosine  (cytosol)
   Genes: ushA [b0480]

77. Deoxyadenosine deaminase, EC 3.5.4.4
   H2O + Deoxyadenosine + H => Ammonium + Deoxyinosine  (cytosol)
   Genes: add [b1623]

78. ribonucleoside diphosphate reductase GDP, EC 1.17.4.1
   GDP + Reduced thioredoxin => H2O + Oxidized thioredoxin + dGDP  (cytosol)
   Genes: nrdA [b2234] and nrdB [b2235]

79. deoxyguanylate kinase dGMPATP, EC 2.7.4.12, 2.7.4.13, 2.7.4.8
   ATP + dGMP <=> ADP + dGDP  (cytosol)
   Genes: gmk [b3648]

80. nucleoside diphosphate kinase ATPdGDP, EC 2.7.4.6
   ATP + dGDP <=> dGTP + ADP  (cytosol)
   Genes: ndk [b2518]

81. Nucleoside triphosphate pyrophosphorylase dgtp, EC 3.6.1.-, 3.6.1.19, 3.6.1.9
   dGTP + H2O => dGMP + Diphosphate + H  (cytosol)
   Genes: mutT [b0099] or mazG [b2781]

82. 5 nucleotidase dGMP, EC 3.1.3.5, 3.1.3.89
   H2O + dGMP => Phosphate + Deoxyguanosine  (cytosol)
   Genes: ushA [b0480]

83. Nucleoside triphosphate tripolyhydrolase, EC 3.1.5.1
   dGTP + H2O => Inorganic triphosphate + Deoxyguanosine  (cytosol)
   Genes: dgt [b0160]

84. ribonucleoside diphosphate reductase UDP, EC 1.17.4.1
   Reduced thioredoxin + UDP => dUDP + H2O + Oxidized thioredoxin  (cytosol)
   Genes: nrdA [b2234] and nrdB [b2235]

85. ribonucleoside triphosphate reductase ATP, EC 1.17.4.2
   ATP + Reduced thioredoxin => H2O + dATP + Oxidized thioredoxin  (cytosol)
   Genes: nrdD [b4238]

86. ribonucleoside triphosphate reductase GTP, EC 1.17.4.2
   Reduced thioredoxin + GTP => dGTP + Oxidized thioredoxin + H2O  (cytosol)
   Genes: nrdD [b4238]

Subsystem: Nucleotide Salvage Pathway